One subsystem of NT5025 (franciscozorrilla/melanie_screen_GEMs), a genome-scale metabolic model of an organism or community that the file does not name: 5 reactions.
The model file names no subsystems; reactions are grouped by the subsystem or pathway that their identifiers have in BiGG, VMH, KEGG or MetaCyc, so a group may be only a fragment of its pathway.

reaction | equation | compartment | EC | gene rule | PMID
FAO10 | ATP + 9 Coenzyme A + 7 Flavin adenine dinucleotide oxidized + 8 H2O + 8 Nicotinamide adenine dinucleotide + Octadecenoate (n-C18:1) => 9 Acetyl-CoA + AMP + 7 Flavin adenine dinucleotide reduced + 8 H+ + 8 Nicotinamide adenine dinucleotide - reduced + Diphosphate | cytosol | - | - | -
PLIPA1E160 | H2O + Phosphatidylethanolamine (dihexadecanoyl, n-C16:0) => 2-Acyl-sn-glycero-3-phosphoethanolamine (n-C16:0) + H+ + Hexadecanoate (n-C16:0) | cytosol | 3.1.1.32 | - | -
PLIPA1E180 | H2O + Phosphatidylethanolamine (dioctadecanoyl, n-C18:0) => 2-Acyl-sn-glycero-3-phosphoethanolamine (n-C18:0) + H+ + Octadecanoate (n-C18:0) | cytosol | 3.1.1.32 | - | -
Fatty acid oxidation (octadecanoate) | ATP + 9 Coenzyme A + 8 Flavin adenine dinucleotide oxidized + 8 H2O + 8 Nicotinamide adenine dinucleotide + Octadecanoate (n-C18:0) => 9 Acetyl-CoA + AMP + 8 Flavin adenine dinucleotide reduced + 8 H+ + 8 Nicotinamide adenine dinucleotide - reduced + Diphosphate | cytosol | - | - | -
FAS200 | 3 H+ + Malonyl-CoA + 2 Nicotinamide adenine dinucleotide phosphate - reduced + Octadecanoate (n-C18:0) => CO2 + Coenzyme A + H2O + 2 Nicotinamide adenine dinucleotide phosphate + Arachidic acid | cytosol | - | - | -

Subsystem: Fatty Acid Metabolism